Organism: Homo sapiens
Category: Metabolite Pathway / Metabolic

Description:
A triglyceride (TG, triacylglycerol, TAG, or triacylglyceride) is an ester derived from glycerol and three fatty acids. Triglycerides are the main constituents of body fat in humans and other animals, as well as vegetable fat. They are also present in the blood to enable the bidirectional transference of adipose fat and blood glucose from the liver, and are a major component of human skin oils. (Wikipedia) De novo biosynthesis of triglycerides is also known as the phosphatidic acid pathway, and it is mainly associated with the liver and adipose tissue. All membrane-localized enzymes are coloured dark green in the image. First, dihydroxyacetone phosphate (or glycerone phosphate) from glycolysis is used by the cytosolic enzyme glycerol-3-phosphate dehydrogenase [NAD(+)] to synthesize sn-glycerol 3-phosphate. Second, the mitochondrial outer membrane enzyme glycerol-3-phosphate acyltransferase esterifies an acyl-group to the sn-1 position of sn-glycerol 3-phosphate to form 1-acyl-sn-glycerol 3-phosphate (lysophosphatidic acid or LPA). The next three steps are localized to the endoplasmic reticulum membrane. The enzyme 1-acyl-sn-glycerol-3-phosphate acyltransferase converts LPA into phosphatidic acid (1,2-diacyl-sn-glycerol 3-phosphate) by esterifying an acyl-group to the sn-2 position of the glycerol backbone. Next, magnesium-dependent phosphatidate phosphatase catalyzes the conversion of phosphatidic acid into diacylglycerol. Last, the enzyme diacylglycerol O-acyltransferase synthesizes triacylglycerol from diacylglycerol and a fatty acyl-CoA.

Proteins:
Glycerol-3-phosphate acyltransferase 1, mitochondrial (GPAM, Q9HCL2); Glycerol-3-phosphate dehydrogenase [NAD(+)], cytoplasmic (GPD1, P21695); 1-acyl-sn-glycerol-3-phosphate acyltransferase alpha (AGPAT1, Q99943); Diacylglycerol O-acyltransferase 1 (DGAT1, O75907); Phosphatidate phosphatase LPIN1 (LPIN1, Q14693)

Metabolites:
Coenzyme A; DG(14:1(9Z)/16:1(9Z)/0:0); Dihydroxyacetone phosphate; Glycerol 3-phosphate; Hydrogen Ion; LPA(14:1(9Z)/0:0); Myristoleoyl-CoA; NAD; NADH; PA(14:1(9Z)/16:1(9Z)); Palmitoleyl-CoA; Phosphate; TG(14:1(9Z)/16:1(9Z)/16:1(9Z)); Water

Steps:
1. NADH + Dihydroxyacetone phosphate + Hydrogen Ion => NAD + Glycerol 3-phosphate; enzyme: Glycerol-3-phosphate dehydrogenase [NAD(+)], cytoplasmic (GPD1)
2. Myristoleoyl-CoA + Glycerol 3-phosphate => Coenzyme A + LPA(14:1(9Z)/0:0); enzyme: Glycerol-3-phosphate acyltransferase 1, mitochondrial (GPAM)
3. LPA(14:1(9Z)/0:0) + Palmitoleyl-CoA => Coenzyme A + PA(14:1(9Z)/16:1(9Z)); enzyme: 1-acyl-sn-glycerol-3-phosphate acyltransferase alpha (AGPAT1)
4. PA(14:1(9Z)/16:1(9Z)) + Water => Phosphate + DG(14:1(9Z)/16:1(9Z)/0:0); enzyme: Phosphatidate phosphatase LPIN1 (LPIN1)
5. Palmitoleyl-CoA + DG(14:1(9Z)/16:1(9Z)/0:0) => Coenzyme A + TG(14:1(9Z)/16:1(9Z)/16:1(9Z)); enzyme: Diacylglycerol O-acyltransferase 1 (DGAT1)

Linked pathways:
Glycolysis via Dihydroxyacetone phosphate

References:
PMID 18238778, PMID 21873652, PMID 16214399, PMID 8944226, PMID 24549054, PMID 7772607, PMID 14702039, PMID 17974005

Pathway: De Novo Triacylglycerol Biosynthesis TG(14:1(9Z)/16:1(9Z)/16:1(9Z)) (SMP0020800, PW021675)